One subsystem of Genome-scale model of Yarrowia lipolytica W29 (yhong075-sketch/iyali26_gem), a genome-scale metabolic model of Yarrowia lipolytica: 19 reactions and 16 genes.

- NAD + CoA + 4-methyl-2-oxopentanoate => NADH + CO2 + 3-methylbutanoyl-CoA in the mitochondria. 4-methyl-2-oxopentanoate dehydrogenase (EC 1.2.1.-, 1.2.4.4, 1.8.1.4, 2.3.1.-), encoded by YALI1_D11159g [YALI1D11159g] and YALI1_F07630g [YALI1F07630g] and YALI1_D26360g [YALI1D26360g] and YALI1_D30866g [YALI1D30866g].
- FAD + 3-methylbutanoyl-CoA => FADH2 + 3-methylcrotonyl-CoA in the mitochondria. 3-methylbutanoyl-CoA dehydrogenase; (EC 1.3.8.4), encoded by COBRAProtein982 [YALI0D12573g].
- ATP + bicarbonate + 3-methylcrotonyl-CoA + H+_p+1 => phosphate + ADP + 3-methylglutaconyl-CoA in the mitochondria. 3-methylcrotonyl-CoA carboxylase (EC 6.4.1.4), encoded by YALI1_B19217g [YALI1B19217g].
- H2O + 3-methylglutaconyl-CoA => 3-hydroxy-3-methylglutaryl-CoA in the mitochondria. 3-methylglutaconyl-CoA dehydratase (EC 4.2.1.18), no gene assigned.
- NAD + 3-methyl-2-oxobutanoate + CoA => NADH + CO2 + 2-methylpropanoyl-CoA in the mitochondria. 3-methyl-2-oxopentanoate dehydrogenase (EC 1.2.1.-, 1.2.4.4, 1.8.1.4, 2.3.1.-), encoded by YALI1_D11159g [YALI1D11159g] and YALI1_F07630g [YALI1F07630g] and YALI1_D26360g [YALI1D26360g] and YALI1_D30866g [YALI1D30866g].
- NAD + CoA + (S)-3-methyl-2-oxopentanoate + H+_p+1 => NADH + CO2 + (S)-2-methylbutanoyl-CoA in the mitochondria. (S)3-methyl-2-oxopentanoate dehydrogenase (EC 1.2.1.-, 1.2.4.4, 1.8.1.4, 2.3.1.-), encoded by YALI1_D11159g [YALI1D11159g] and YALI1_F07630g [YALI1F07630g] and YALI1_D26360g [YALI1D26360g] and YALI1_D30866g [YALI1D30866g].
- FAD [cytoplasm] + 2-Methylpropanoyl-CoA [cytoplasm] <=> FADH2 [mitochondria] + 2-Methylprop-2-enoyl-CoA [cytoplasm]. 2-methylpropanoyl-CoA:(acceptor) 2,3-oxidoreductase (EC 1.3.8.7, 1.3.8.1, 1.3.8.5, 1.3.99.-), encoded by YALI1_D19252g [YALI1D19252g].
- H2O + 2-Methylprop-2-enoyl-CoA => (S)-3-Hydroxyisobutyryl-CoA in the cytoplasm. (S)-3-Hydroxyisobutyryl-CoA hydro-lyase (EC 4.2.1.17), encoded by YALI1_B14044g [YALI1B14044g].
- H2O + (S)-3-Hydroxyisobutyryl-CoA => H+_p+1 + CoA + (S)-3-Hydroxyisobutyrate in the cytoplasm. (S)-3-Hydroxyisobutyryl-CoA hydrolase (EC 3.1.2.4), no gene assigned.
- FAD + 3-Methylbutanoyl-CoA + 4 H+_p+1 => FADH2 + 3-Methylcrotonyl-CoA in the cytoplasm. 3-Methylbutanoyl-CoA:(acceptor) 2,3-oxidoreductase (EC 1.3.8.7, 1.3.8.4, 1.3.99.3, 1.3.99.10), encoded by COBRAProtein1003 [YALI1E15555g].
- NAD + (S)-3-Hydroxyisobutyrate => H+_p+1 + NADH + (S)-Methylmalonate semialdehyde in the cytoplasm. 3-Hydroxy-2-methylpropanoate:NAD+ oxidoreductase (EC 1.1.1.31), encoded by YALI1_F03883g [YALI1F03883g].
- H2O + NAD + (S)-Methylmalonate semialdehyde => NADH + Methylmalonate in the cytoplasm. (S)-Methylmalonate semialdehyde:NAD+ oxidoreductase (EC 1.2.1.3), encoded by YALI1_B02194g [YALI1B02194g] or YALI1_C04093g [YALI1C04093g] or COBRAProtein147 [YALI1E00588g] or YALI1_F31215g [YALI1F31215g].
- CoA + Methylmalonate => 3 H+_p+1 + H2O + (R)-Methylmalonyl-CoA in the cytoplasm. NO NAME, no gene assigned.
- (R)-Methylmalonyl-CoA => Succinyl-CoA in the cytoplasm. (R)-Methylmalonyl-CoA CoA-carbonylmutase (EC 5.4.99.2), no gene assigned.
- CoA + (S)-3-methyl-2-oxopentanoate => CO2 + m2057 in the cytoplasm. (S)3-methyl-2-oxopentanoate (EC 1.2.4.4, 1.8.1.4, 2.3.1.-), encoded by YALI1_D11159g [YALI1D11159g] and YALI1_F07630g [YALI1F07630g] and YALI1_D26360g [YALI1D26360g] and YALI1_D30866g [YALI1D30866g].
- m2057 <=> m2058 in the cytoplasm. (S)-2-methylbutanoyl-CoA:acceptor 2,3-oxidoreductase (EC 1.3.8.7, 1.3.8.1, 1.3.8.5), encoded by YALI1_D19252g [YALI1D19252g].
- H2O + m2058 => m2059 in the cytoplasm. (2S,3S)-3-Hydroxy-2-methylbutanoyl-CoA hydro-liase (EC 4.2.1.17, 4.2.1.150), encoded by COBRAProtein1058 [YALI0B10406g].
- NAD + m2059 => NADH + m2060 in the cytoplasm. (2S,3S)-3-hydroxy-2-methylbutanoyl-CoA:NAD+ oxidoreductase (EC 1.1.1.35), no gene assigned.
- CoA + m2060 => acetyl-CoA + Propanoyl-CoA in the cytoplasm. Acetyl-CoA:propanoyl-CoA 2-C-acetyltransferase; 2-methylacetoacetyl-CoA thiolase (EC 2.3.1.16), encoded by COBRAProtein1059 [YALI0E18568g].

Subsystem: Valine, leucine and isoleucine degradation